A KEGG organism pathway
Organism: Bacillus rugosus (Prokaryotes > Bacteria > Bacilli > Bacillus)
The steps and any description are KEGG's general ones. This genome's genes are matched to them by orthology.

Reaction sequence 1:
1. Pyruvate => (S)-2-Acetolactate. (S)-2-Acetolactate + CO2 <=> 2 Pyruvate (R00226, EC 2.2.1.6). Catalysed by acetolactate synthase I/II/III large subunit: ilvB (M0696_14145), alsS (M0696_18265); acetolactate synthase I/III small subunit: ilvN (M0696_14140).
2. (S)-2-Acetolactate <=> 3-Hydroxy-3-methyl-2-oxobutanoic acid (R05071, EC 1.1.1.86). Catalysed by ketol-acid reductoisomerase: ilvC (M0696_14135).
3. 3-Hydroxy-3-methyl-2-oxobutanoic acid => (R)-2,3-Dihydroxy-3-methylbutanoate. (R)-2,3-Dihydroxy-3-methylbutanoate + NADP+ <=> 3-Hydroxy-3-methyl-2-oxobutanoic acid + NADPH + H+ (R04440, EC 1.1.1.86). Catalysed by ketol-acid reductoisomerase: ilvC.
* Alternative to steps 2-3: (S)-2-Acetolactate => (R)-2,3-Dihydroxy-3-methylbutanoate. (R)-2,3-Dihydroxy-3-methylbutanoate + NADP+ <=> (S)-2-Acetolactate + NADPH + H+ (R04439, EC 1.1.1.86). Catalysed by ketol-acid reductoisomerase: ilvC.
4. (R)-2,3-Dihydroxy-3-methylbutanoate => 3-Methyl-2-oxobutanoic acid. (R)-2,3-Dihydroxy-3-methylbutanoate <=> 3-Methyl-2-oxobutanoic acid + H2O (R04441, EC 4.2.1.9). Catalysed by dihydroxy-acid dehydratase: ilvD (M0696_10765).
5. 3-Methyl-2-oxobutanoic acid <=> L-Valine. L-Valine + 2-Oxoglutarate <=> 3-Methyl-2-oxobutanoic acid + L-Glutamate (R01214, EC 2.6.1.42). Catalysed by branched-chain amino acid aminotransferase: M0696_01415, M0696_19580.
6. New starting compound: 2-Oxobutanoate => (S)-2-Aceto-2-hydroxybutanoate. Pyruvate + 2-Oxobutanoate <=> (S)-2-Aceto-2-hydroxybutanoate + CO2 (R08648, EC 2.2.1.6). Catalysed by acetolactate synthase I/II/III large subunit: ilvB, alsS; acetolactate synthase I/III small subunit: ilvN.
7. (S)-2-Aceto-2-hydroxybutanoate <=> (R)-3-Hydroxy-3-methyl-2-oxopentanoate (R05069, EC 1.1.1.86). Catalysed by ketol-acid reductoisomerase: ilvC.
8. (R)-3-Hydroxy-3-methyl-2-oxopentanoate => (R)-2,3-Dihydroxy-3-methylpentanoate. (R)-2,3-Dihydroxy-3-methylpentanoate + NADP+ <=> (R)-3-Hydroxy-3-methyl-2-oxopentanoate + NADPH + H+ (R05068, EC 1.1.1.86). Catalysed by ketol-acid reductoisomerase: ilvC.
9. (R)-2,3-Dihydroxy-3-methylpentanoate => (S)-3-Methyl-2-oxopentanoic acid. (R)-2,3-Dihydroxy-3-methylpentanoate <=> (S)-3-Methyl-2-oxopentanoic acid + H2O (R05070, EC 4.2.1.9). Catalysed by dihydroxy-acid dehydratase: ilvD.
10. (S)-3-Methyl-2-oxopentanoic acid <=> L-Isoleucine. L-Isoleucine + 2-Oxoglutarate <=> (S)-3-Methyl-2-oxopentanoic acid + L-Glutamate (R02199, EC 2.6.1.42). Catalysed by branched-chain amino acid aminotransferase: M0696_01415, M0696_19580.

Reaction sequence 2:
1. L-Aspartate => 4-Phospho-L-aspartate. ATP + L-Aspartate <=> ADP + 4-Phospho-L-aspartate (R00480, EC 2.7.2.4). Catalysed by aspartate kinase: M0696_02195, dapG (M0696_09065), M0696_14260.
2. 4-Phospho-L-aspartate => L-Aspartate 4-semialdehyde. L-Aspartate 4-semialdehyde + Orthophosphate + NADP+ <=> 4-Phospho-L-aspartate + NADPH + H+ (R02291, EC 1.2.1.11). Catalysed by aspartate-semialdehyde dehydrogenase: asd (M0696_09060).
3. L-Aspartate 4-semialdehyde => (2S,4S)-4-Hydroxy-2,3,4,5-tetrahydrodipicolinate. L-Aspartate 4-semialdehyde + Pyruvate <=> (2S,4S)-4-Hydroxy-2,3,4,5-tetrahydrodipicolinate + H2O (R10147, EC 4.3.3.7). Catalysed by 4-hydroxy-tetrahydrodipicolinate synthase: dapA (M0696_09070).
4. (2S,4S)-4-Hydroxy-2,3,4,5-tetrahydrodipicolinate => 2,3,4,5-Tetrahydrodipicolinate. 2,3,4,5-Tetrahydrodipicolinate + NAD+ + H2O <=> (2S,4S)-4-Hydroxy-2,3,4,5-tetrahydrodipicolinate + NADH + H+ (R04198, EC 1.17.1.8). Catalysed by 4-hydroxy-tetrahydrodipicolinate reductase: dapB (M0696_11105). Alternatively: 2,3,4,5-Tetrahydrodipicolinate + NADP+ + H2O <=> (2S,4S)-4-Hydroxy-2,3,4,5-tetrahydrodipicolinate + NADPH + H+ (R04199, EC 1.17.1.8). Catalysed by 4-hydroxy-tetrahydrodipicolinate reductase: dapB.
5. 2,3,4,5-Tetrahydrodipicolinate => N-Acetyl-L-2-amino-6-oxopimelate. 2,3,4,5-Tetrahydrodipicolinate + Acetyl-CoA + H2O <=> N-Acetyl-L-2-amino-6-oxopimelate + CoA (R04364, EC 2.3.1.89). Catalysed by tetrahydrodipicolinate N-acetyltransferase: dapD (M0696_07755).
6. N-Acetyl-L-2-amino-6-oxopimelate => N6-Acetyl-LL-2,6-diaminoheptanedioate. N6-Acetyl-LL-2,6-diaminoheptanedioate + 2-Oxoglutarate <=> N-Acetyl-L-2-amino-6-oxopimelate + L-Glutamate (R04467, EC 2.6.1.-). Catalysed by aminotransferase: M0696_07670.
7. N6-Acetyl-LL-2,6-diaminoheptanedioate => LL-2,6-Diaminoheptanedioate. N6-Acetyl-LL-2,6-diaminoheptanedioate + H2O <=> Acetate + LL-2,6-Diaminoheptanedioate (R02733, EC 3.5.1.47). Catalysed by N-acetyldiaminopimelate deacetylase: M0696_07760.
8. LL-2,6-Diaminoheptanedioate <=> meso-2,6-Diaminoheptanedioate (R02735, EC 5.1.1.7). Catalysed by diaminopimelate epimerase: dapF (M0696_16185).
9. meso-2,6-Diaminoheptanedioate => L-Lysine. meso-2,6-Diaminoheptanedioate <=> L-Lysine + CO2 (R00451, EC 4.1.1.20). Catalysed by diaminopimelate decarboxylase: lysA (M0696_11550).

Reaction sequence 3 (genes listed for only part of it):
1. L-Aspartate => 4-Phospho-L-aspartate. Reaction R00480 (M0696_02195, dapG, M0696_14260), as in step 1 of reaction sequence 2.
2. 4-Phospho-L-aspartate => L-Aspartate 4-semialdehyde. Reaction R02291 (asd), as in step 2 of reaction sequence 2.
3. L-Aspartate 4-semialdehyde => L-Homoserine. L-Homoserine + NAD+ <=> L-Aspartate 4-semialdehyde + NADH + H+ (R01773, EC 1.1.1.3). Catalysed by homoserine dehydrogenase: M0696_16230. Alternatively: L-Homoserine + NADP+ <=> L-Aspartate 4-semialdehyde + NADPH + H+ (R01775, EC 1.1.1.3). Catalysed by homoserine dehydrogenase: M0696_16230.
4. L-Homoserine => O-Succinyl-L-homoserine. Succinyl-CoA + L-Homoserine <=> CoA + O-Succinyl-L-homoserine (R01777, EC 2.3.1.46). Catalysed by homoserine O-succinyltransferase/O-acetyltransferase: metA (M0696_10785).
5. O-Succinyl-L-homoserine => L-Cystathionine. O-Succinyl-L-homoserine + L-Cysteine <=> L-Cystathionine + Succinate (R03260, EC 2.5.1.48). Catalysed by cystathionine gamma-synthase: metI (M0696_06535).
6. From the product of step 3: L-Homoserine => O-Phospho-L-homoserine. ATP + L-Homoserine <=> ADP + O-Phospho-L-homoserine (R01771, EC 2.7.1.39). Catalysed by homoserine kinase: thrB (M0696_16220).
7. O-Phospho-L-homoserine => L-Cystathionine. Reaction R13363. No gene is listed for this step.
8. L-Cystathionine => L-Homocysteine. L-Cystathionine + H2O <=> L-Homocysteine + Ammonia + Pyruvate (R01286, EC 4.4.1.13). Catalysed by cysteine-S-conjugate beta-lyase: metC (M0696_06540); cysteine-S-conjugate beta-lyase: patB (M0696_15830).
9. L-Homocysteine => L-Methionine. 5-Methyltetrahydrofolate + L-Homocysteine <=> Tetrahydrofolate + L-Methionine (R00946, EC 2.1.1.13). Catalysed by methionine synthase / methylenetetrahydrofolate reductase (NADH): M0696_06100. Alternatively: 5-Methyltetrahydropteroyltri-L-glutamate + L-Homocysteine <=> Tetrahydropteroyltri-L-glutamate + L-Methionine (R04405, EC 2.1.1.14). Catalysed by 5-methyltetrahydropteroyltriglutamate--homocysteine methyltransferase: metE (M0696_07220).

Reaction sequence 4:
1. 5-Phospho-alpha-D-ribose 1-diphosphate => 1-(5-Phospho-D-ribosyl)-ATP. 1-(5-Phospho-D-ribosyl)-ATP + Diphosphate <=> ATP + 5-Phospho-alpha-D-ribose 1-diphosphate (R01071, EC 2.4.2.17). Catalysed by ATP phosphoribosyltransferase: hisG (M0696_17680); ATP phosphoribosyltransferase regulatory subunit: M0696_17685.
2. 1-(5-Phospho-D-ribosyl)-ATP => Phosphoribosyl-AMP. 1-(5-Phospho-D-ribosyl)-ATP + H2O <=> Phosphoribosyl-AMP + Diphosphate (R04035, EC 3.6.1.31). Catalysed by phosphoribosyl-AMP cyclohydrolase / phosphoribosyl-ATP pyrophosphohydrolase: hisIE (M0696_17650).
3. Phosphoribosyl-AMP => 5-(5-Phospho-D-ribosylaminoformimino)-1-(5-phosphoribosyl)-imidazole-4-carboxamide. Phosphoribosyl-AMP + H2O <=> 5-(5-Phospho-D-ribosylaminoformimino)-1-(5-phosphoribosyl)-imidazole-4-carboxamide (R04037, EC 3.5.4.19). Catalysed by phosphoribosyl-AMP cyclohydrolase / phosphoribosyl-ATP pyrophosphohydrolase: hisIE.
4. 5-(5-Phospho-D-ribosylaminoformimino)-1-(5-phosphoribosyl)-imidazole-4-carboxamide <=> N-(5'-Phospho-D-1'-ribulosylformimino)-5-amino-1-(5''-phospho-D-ribosyl)-4-imidazolecarboxamide (R04640, EC 5.3.1.16). Catalysed by phosphoribosylformimino-5-aminoimidazole carboxamide ribotide isomerase: hisA (M0696_17660).
5. N-(5'-Phospho-D-1'-ribulosylformimino)-5-amino-1-(5''-phospho-D-ribosyl)-4-imidazolecarboxamide => D-erythro-1-(Imidazol-4-yl)glycerol 3-phosphate. N-(5'-Phospho-D-1'-ribulosylformimino)-5-amino-1-(5''-phospho-D-ribosyl)-4-imidazolecarboxamide + L-Glutamine <=> D-erythro-1-(Imidazol-4-yl)glycerol 3-phosphate + 1-(5'-Phosphoribosyl)-5-amino-4-imidazolecarboxamide + L-Glutamate (R04558, EC 4.3.2.10). Catalysed by imidazole glycerol-phosphate synthase subunit HisF: hisF (M0696_17655); imidazole glycerol-phosphate synthase subunit HisH: hisH (M0696_17665).
6. D-erythro-1-(Imidazol-4-yl)glycerol 3-phosphate => 3-(Imidazol-4-yl)-2-oxopropyl phosphate. D-erythro-1-(Imidazol-4-yl)glycerol 3-phosphate <=> 3-(Imidazol-4-yl)-2-oxopropyl phosphate + H2O (R03457, EC 4.2.1.19). Catalysed by imidazoleglycerol-phosphate dehydratase: hisB (M0696_17670).
7. 3-(Imidazol-4-yl)-2-oxopropyl phosphate => L-Histidinol phosphate. L-Histidinol phosphate + 2-Oxoglutarate <=> 3-(Imidazol-4-yl)-2-oxopropyl phosphate + L-Glutamate (R03243, EC 2.6.1.9). Catalysed by histidinol-phosphate aminotransferase: hisC (M0696_11170).
8. L-Histidinol phosphate => L-Histidinol. L-Histidinol phosphate + H2O <=> L-Histidinol + Orthophosphate (R03013, EC 3.1.3.15). Catalysed by histidinol-phosphatase (PHP family): hisJ (M0696_14775).
9. L-Histidinol => L-Histidinal. L-Histidinol + NAD+ <=> L-Histidinal + NADH + H+ (R03012, EC 1.1.1.23). Catalysed by histidinol dehydrogenase: hisD (M0696_17675).
10. L-Histidinal => L-Histidine. L-Histidinal + H2O + NAD+ <=> L-Histidine + NADH + H+ (R01163, EC 1.1.1.23). Catalysed by histidinol dehydrogenase: hisD.

Reaction sequence 5:
1. Phosphoenolpyruvate + D-Erythrose 4-phosphate => 2-Dehydro-3-deoxy-D-arabino-heptonate 7-phosphate. Phosphoenolpyruvate + D-Erythrose 4-phosphate + H2O <=> 2-Dehydro-3-deoxy-D-arabino-heptonate 7-phosphate + Orthophosphate (R01826, EC 2.5.1.54). Catalysed by 3-deoxy-7-phosphoheptulonate synthase / chorismate mutase: M0696_14840.
2. 2-Dehydro-3-deoxy-D-arabino-heptonate 7-phosphate => 3-Dehydroquinate. 2-Dehydro-3-deoxy-D-arabino-heptonate 7-phosphate <=> 3-Dehydroquinate + Orthophosphate (R03083, EC 4.2.3.4). Catalysed by 3-dehydroquinate synthase: aroB (M0696_11210).
3. 3-Dehydroquinate => 3-Dehydroshikimate. 3-Dehydroquinate <=> 3-Dehydroshikimate + H2O (R03084, EC 4.2.1.10). Catalysed by 3-dehydroquinate dehydratase I: aroD (M0696_11405); 3-dehydroquinate dehydratase II: aroQ (M0696_12135).
4. 3-Dehydroshikimate => Shikimate. Shikimate + NADP+ <=> 3-Dehydroshikimate + NADPH + H+ (R02413, EC 1.1.1.25). Catalysed by shikimate dehydrogenase: aroE (M0696_12750).
5. Shikimate => Shikimate 3-phosphate. ATP + Shikimate <=> ADP + Shikimate 3-phosphate (R02412, EC 2.7.1.71). Catalysed by shikimate kinase: M0696_01820.
6. Shikimate 3-phosphate => 5-O-(1-Carboxyvinyl)-3-phosphoshikimate. Phosphoenolpyruvate + Shikimate 3-phosphate <=> Orthophosphate + 5-O-(1-Carboxyvinyl)-3-phosphoshikimate (R03460, EC 2.5.1.19). Catalysed by 3-phosphoshikimate 1-carboxyvinyltransferase: aroA (M0696_11160).
7. 5-O-(1-Carboxyvinyl)-3-phosphoshikimate => Chorismate. 5-O-(1-Carboxyvinyl)-3-phosphoshikimate <=> Chorismate + Orthophosphate (R01714, EC 4.2.3.5). Catalysed by chorismate synthase: aroC (M0696_11215).

Reaction sequence 6:
1. Glycerone phosphate <=> D-Glyceraldehyde 3-phosphate. D-Glyceraldehyde 3-phosphate <=> Glycerone phosphate (R01015, EC 5.3.1.1). Catalysed by triosephosphate isomerase (TIM): tpiA (M0696_17085).
2. D-Glyceraldehyde 3-phosphate <=> 3-Phospho-D-glyceroyl phosphate. D-Glyceraldehyde 3-phosphate + Orthophosphate + NAD+ <=> 3-Phospho-D-glyceroyl phosphate + NADH + H+ (R01061, EC 1.2.1.12, 1.2.1.59). Catalysed by glyceraldehyde 3-phosphate dehydrogenase (phosphorylating): gap (M0696_17095); glyceraldehyde-3-phosphate dehydrogenase (NAD(P)+) (phosphorylating): M0696_14535. Alternatively: D-Glyceraldehyde 3-phosphate + Orthophosphate + NADP+ <=> 3-Phospho-D-glyceroyl phosphate + NADPH + H+ (R01063, EC 1.2.1.59). Catalysed by glyceraldehyde-3-phosphate dehydrogenase (NAD(P)+) (phosphorylating): M0696_14535.
3. 3-Phospho-D-glyceroyl phosphate <=> 3-Phospho-D-glycerate. ATP + 3-Phospho-D-glycerate <=> ADP + 3-Phospho-D-glyceroyl phosphate (R01512, EC 2.7.2.3). Catalysed by phosphoglycerate kinase: M0696_17090.
4. 3-Phospho-D-glycerate <=> 2-Phospho-D-glycerate. 2-Phospho-D-glycerate <=> 3-Phospho-D-glycerate (R01518, EC 5.4.2.12). Catalysed by 2,3-bisphosphoglycerate-independent phosphoglycerate mutase: gpmI (M0696_17080).
5. 2-Phospho-D-glycerate <=> Phosphoenolpyruvate. 2-Phospho-D-glycerate <=> Phosphoenolpyruvate + H2O (R00658, EC 4.2.1.11). Catalysed by enolase 1/2/3: eno (M0696_17075).
6. Phosphoenolpyruvate => Pyruvate. ATP + Pyruvate <=> ADP + Phosphoenolpyruvate (R00200, EC 2.7.1.40). Catalysed by pyruvate kinase: pyk (M0696_14615).

Reaction sequence 7:
1. L-Glutamate => N-Acetyl-L-glutamate. Acetyl-CoA + L-Glutamate <=> CoA + N-Acetyl-L-glutamate (R00259, EC 2.3.1.1). Catalysed by glutamate N-acetyltransferase / amino-acid N-acetyltransferase: argJ (M0696_06180); N-acetylglutamate synthase: M0696_10265.
2. N-Acetyl-L-glutamate => N-Acetyl-L-glutamate 5-phosphate. ATP + N-Acetyl-L-glutamate <=> ADP + N-Acetyl-L-glutamate 5-phosphate (R02649, EC 2.7.2.8). Catalysed by acetylglutamate kinase: argB (M0696_06185).
3. N-Acetyl-L-glutamate 5-phosphate => N-Acetyl-L-glutamate 5-semialdehyde. N-Acetyl-L-glutamate 5-semialdehyde + Orthophosphate + NADP+ <=> N-Acetyl-L-glutamate 5-phosphate + NADPH + H+ (R03443, EC 1.2.1.38). Catalysed by N-acetyl-gamma-glutamyl-phosphate reductase: argC (M0696_06175).
4. N-Acetyl-L-glutamate 5-semialdehyde => N-Acetylornithine. N-Acetylornithine + 2-Oxoglutarate <=> N-Acetyl-L-glutamate 5-semialdehyde + L-Glutamate (R02283, EC 2.6.1.11). Catalysed by acetylornithine/N-succinyldiaminopimelate aminotransferase: M0696_06190.
5. N-Acetylornithine => L-Ornithine. N-Acetylornithine + H2O <=> Acetate + L-Ornithine (R00669, EC 3.5.1.16). Catalysed by acetylornithine deacetylase: M0696_10610. Alternatively: N-Acetylornithine + L-Glutamate <=> L-Ornithine + N-Acetyl-L-glutamate (R02282, EC 2.3.1.35). Catalysed by glutamate N-acetyltransferase / amino-acid N-acetyltransferase: argJ.

Reaction sequence 8:
1. L-Methionine => S-Adenosyl-L-methionine. Orthophosphate + Diphosphate + S-Adenosyl-L-methionine <=> ATP + L-Methionine + H2O (R00177, EC 2.5.1.6). Catalysed by S-adenosylmethionine synthetase: metK (M0696_15240).
2. S-Adenosyl-L-methionine <=> S-Adenosyl-L-homocysteine (R10404, EC 2.1.1.-). Catalysed by putative AdoMet-dependent methyltransferase: M0696_13625.
3. S-Adenosyl-L-homocysteine => S-Ribosyl-L-homocysteine. S-Adenosyl-L-homocysteine + H2O <=> S-Ribosyl-L-homocysteine + Adenine (R00194, EC 3.2.2.9). Catalysed by adenosylhomocysteine nucleosidase: M0696_03010, mtnN (M0696_13620).
4. S-Ribosyl-L-homocysteine => L-Homocysteine. S-Ribosyl-L-homocysteine <=> (S)-4,5-Dihydroxypentane-2,3-dione + L-Homocysteine (R01291, EC 4.4.1.21). Catalysed by S-ribosylhomocysteine lyase: M0696_15300.
5. L-Homocysteine => L-Cystathionine. O-Acetyl-L-serine + L-Homocysteine <=> L-Cystathionine + Acetate (R10305, EC 2.5.1.134). Catalysed by cystathionine beta-synthase (O-acetyl-L-serine): M0696_13615.
6. L-Cystathionine => L-Cysteine. L-Cystathionine + H2O <=> L-Cysteine + Ammonia + 2-Oxobutanoate (R01001, EC 4.4.1.1). Catalysed by cystathionine gamma-lyase / homocysteine desulfhydrase: M0696_13610.

Reaction sequence 9:
1. D-Fructose 6-phosphate + D-Glyceraldehyde 3-phosphate <=> D-Erythrose 4-phosphate + D-Xylulose 5-phosphate (R01067, EC 2.2.1.1). Catalysed by transketolase: tkt (M0696_09675).
2. D-Erythrose 4-phosphate + D-Fructose 6-phosphate <=> Sedoheptulose 7-phosphate + D-Glyceraldehyde 3-phosphate. Sedoheptulose 7-phosphate + D-Glyceraldehyde 3-phosphate <=> D-Erythrose 4-phosphate + D-Fructose 6-phosphate (R08575, EC 2.2.1.2). Catalysed by transaldolase: fsa (M0696_18870).
3. Sedoheptulose 7-phosphate + D-Glyceraldehyde 3-phosphate <=> D-Ribose 5-phosphate + D-Xylulose 5-phosphate (R01641, EC 2.2.1.1). Catalysed by transketolase: tkt.
4. D-Xylulose 5-phosphate <=> D-Ribulose 5-phosphate. D-Ribulose 5-phosphate <=> D-Xylulose 5-phosphate (R01529, EC 5.1.3.1). Catalysed by ribulose-phosphate 3-epimerase: rpe (M0696_08575).
5. D-Ribulose 5-phosphate <=> D-Ribose 5-phosphate. D-Ribose 5-phosphate <=> D-Ribulose 5-phosphate (R01056, EC 5.3.1.6). Catalysed by ribose 5-phosphate isomerase B: rpiB (M0696_18770).

Reaction sequence 10:
1. D-Ribulose 5-phosphate + Formaldehyde <=> D-arabino-Hex-3-ulose 6-phosphate (R05338, EC 4.1.2.43). Catalysed by 3-hexulose-6-phosphate synthase: hxlA (M0696_02000).
2. D-arabino-Hex-3-ulose 6-phosphate <=> D-Fructose 6-phosphate (R05339, EC 5.3.1.27). Catalysed by 6-phospho-3-hexuloisomerase: hxlB (M0696_01995).
3. D-Fructose 6-phosphate <=> D-Fructose 1,6-bisphosphate. ATP + D-Fructose 6-phosphate <=> ADP + D-Fructose 1,6-bisphosphate (R00756, EC 2.7.1.11). Catalysed by 6-phosphofructokinase 1: pfkA (M0696_14620).
4. D-Fructose 1,6-bisphosphate <=> D-Glyceraldehyde 3-phosphate. D-Fructose 1,6-bisphosphate <=> Glycerone phosphate + D-Glyceraldehyde 3-phosphate (R01068, EC 4.1.2.13). Catalysed by fructose-bisphosphate aldolase, class II: M0696_18875.

Reaction sequence 11:
1. 3-Phospho-D-glycerate <=> 3-Phosphonooxypyruvate. 3-Phospho-D-glycerate + NAD+ <=> 3-Phosphonooxypyruvate + NADH + H+ (R01513, EC 1.1.1.95). Catalysed by D-3-phosphoglycerate dehydrogenase / 2-oxoglutarate reductase: M0696_10040, serA (M0696_11400).
2. 3-Phosphonooxypyruvate <=> O-Phospho-L-serine. O-Phospho-L-serine + 2-Oxoglutarate <=> 3-Phosphonooxypyruvate + L-Glutamate (R04173, EC 2.6.1.52). Catalysed by phosphoserine aminotransferase: serC (M0696_05640).
3. O-Phospho-L-serine => L-Serine. O-Phospho-L-serine + H2O <=> L-Serine + Orthophosphate (R00582, EC 3.1.3.3). Catalysed by phosphoserine phosphatase: M0696_14495.

Reaction sequence 12:
1. Chorismate <=> Prephenate (R01715, EC 5.4.99.5). Catalysed by chorismate mutase: aroH (M0696_11205); chorismate mutase: thrR (M0696_13935); 3-deoxy-7-phosphoheptulonate synthase / chorismate mutase: M0696_14840.
2. Prephenate => Phenylpyruvate. Prephenate <=> Phenylpyruvate + H2O + CO2 (R01373, EC 4.2.1.51). Catalysed by prephenate dehydratase: pheA (M0696_13930).
3. Phenylpyruvate => L-Phenylalanine. L-Phenylalanine + 2-Oxoglutarate <=> Phenylpyruvate + L-Glutamate (R00694, EC 2.6.1.1, 2.6.1.57, 2.6.1.9). Catalysed by aspartate aminotransferase: aspB (M0696_11045); histidinol-phosphate aminotransferase: hisC; aromatic-amino-acid transaminase: M0696_20755; aspartate aminotransferase: M0696_05405.

Reaction sequence 13:
1. Chorismate => Prephenate. Reaction R01715 (aroH, thrR, M0696_14840), as in step 1 of reaction sequence 12.
2. Prephenate => 3-(4-Hydroxyphenyl)pyruvate. Prephenate + NAD+ <=> 3-(4-Hydroxyphenyl)pyruvate + CO2 + NADH + H+ (R01728, EC 1.3.1.12). Catalysed by prephenate dehydrogenase: M0696_11165.
3. 3-(4-Hydroxyphenyl)pyruvate => L-Tyrosine. L-Tyrosine + 2-Oxoglutarate <=> 3-(4-Hydroxyphenyl)pyruvate + L-Glutamate (R00734, EC 2.6.1.1, 2.6.1.57, 2.6.1.9). Catalysed by aspartate aminotransferase: aspB; histidinol-phosphate aminotransferase: hisC; aromatic-amino-acid transaminase: M0696_20755; aspartate aminotransferase: M0696_05405.

Reaction sequence 14:
1. Oxaloacetate + Acetyl-CoA => Citrate. Citrate + CoA <=> Acetyl-CoA + H2O + Oxaloacetate (R00351, EC 2.3.3.1, 2.3.3.5). Catalysed by citrate synthase: citA (M0696_05330), mmgD (M0696_11970), citZ (M0696_14595).
2. Citrate => Isocitrate. Citrate <=> cis-Aconitate + H2O (R01325, EC 4.2.1.3). Catalysed by aconitate hydratase: acnA (M0696_09730). Then: Isocitrate <=> cis-Aconitate + H2O (R01900, EC 4.2.1.3). Catalysed by aconitate hydratase: acnA. Alternatively: Citrate <=> Isocitrate (R01324, EC 4.2.1.3). Catalysed by aconitate hydratase: acnA.
3. Isocitrate => 2-Oxoglutarate. Isocitrate + NADP+ <=> Oxalosuccinate + NADPH + H+ (R01899, EC 1.1.1.42). Catalysed by isocitrate dehydrogenase: icd (M0696_14590). Then: Oxalosuccinate <=> 2-Oxoglutarate + CO2 (R00268, EC 1.1.1.42). Catalysed by isocitrate dehydrogenase: icd. Alternatively: Isocitrate + NADP+ <=> 2-Oxoglutarate + CO2 + NADPH + H+ (R00267, EC 1.1.1.42). Catalysed by isocitrate dehydrogenase: icd.

Reaction sequence 15:
1. L-Glutamate => L-Glutamyl 5-phosphate. ATP + L-Glutamate <=> ADP + L-Glutamyl 5-phosphate (R00239, EC 2.7.2.11). Catalysed by glutamate 5-kinase: proB (M0696_07180), proB (M0696_09990).
2. L-Glutamyl 5-phosphate => L-Glutamate 5-semialdehyde. L-Glutamate 5-semialdehyde + Orthophosphate + NADP+ <=> L-Glutamyl 5-phosphate + NADPH + H+ (R03313, EC 1.2.1.41). Catalysed by glutamate-5-semialdehyde dehydrogenase: proA (M0696_07185).
3. L-Glutamate 5-semialdehyde => (S)-1-Pyrroline-5-carboxylate. L-Glutamate 5-semialdehyde <=> (S)-1-Pyrroline-5-carboxylate + H2O (R03314). Non-enzymatic.
4. (S)-1-Pyrroline-5-carboxylate => L-Proline. L-Proline + NADP+ <=> (S)-1-Pyrroline-5-carboxylate + NADPH + H+ (R01251, EC 1.5.1.2). Catalysed by pyrroline-5-carboxylate reductase: proG (M0696_07075), proC (M0696_09995), proC (M0696_11790).

Reaction sequence 16:
1. Carbamoyl phosphate + L-Ornithine => L-Citrulline. Carbamoyl phosphate + L-Ornithine <=> Orthophosphate + L-Citrulline (R01398, EC 2.1.3.3). Catalysed by ornithine carbamoyltransferase: argF (M0696_06205).
2. L-Citrulline + L-Aspartate => N-(L-Arginino)succinate. ATP + L-Citrulline + L-Aspartate <=> AMP + Diphosphate + N-(L-Arginino)succinate (R01954, EC 6.3.4.5). Catalysed by argininosuccinate synthase: M0696_14690.
3. N-(L-Arginino)succinate => L-Arginine + Fumarate. N-(L-Arginino)succinate <=> Fumarate + L-Arginine (R01086, EC 4.3.2.1). Catalysed by argininosuccinate lyase: argH (M0696_14685).

Reaction sequence 17:
1. L-Serine => O-Acetyl-L-serine. L-Serine + Acetyl-CoA <=> O-Acetyl-L-serine + CoA (R00586, EC 2.3.1.30). Catalysed by serine O-acetyltransferase: cysE (M0696_00610).
2. O-Acetyl-L-serine + Hydrogen sulfide => L-Cysteine. O-Acetyl-L-serine + Hydrogen sulfide <=> L-Cysteine + Acetate (R00897, EC 2.5.1.47). Catalysed by cysteine synthase: cysK (M0696_00435), cysK (M0696_14950).

Reaction sequence 18 (genes listed for only part of it):
1. L-Aspartate => 4-Phospho-L-aspartate. Reaction R00480 (M0696_02195, dapG, M0696_14260), as in step 1 of reaction sequence 2.
2. 4-Phospho-L-aspartate => L-Aspartate 4-semialdehyde. Reaction R02291 (asd), as in step 2 of reaction sequence 2.
3. L-Aspartate 4-semialdehyde => (2S,4S)-4-Hydroxy-2,3,4,5-tetrahydrodipicolinate. Reaction R10147 (dapA), as in step 3 of reaction sequence 2.
4. (2S,4S)-4-Hydroxy-2,3,4,5-tetrahydrodipicolinate => 2,3,4,5-Tetrahydrodipicolinate. Reaction R04198 (dapB), as in step 4 of reaction sequence 2. Alternatively: Reaction R04199 (dapB), as in step 4 of reaction sequence 2.
5. 2,3,4,5-Tetrahydrodipicolinate => N-Succinyl-2-L-amino-6-oxoheptanedioate. Reaction R04365. No gene is listed for this step.
6. N-Succinyl-2-L-amino-6-oxoheptanedioate => N-Succinyl-LL-2,6-diaminoheptanedioate. N-Succinyl-LL-2,6-diaminoheptanedioate + 2-Oxoglutarate <=> N-Succinyl-2-L-amino-6-oxoheptanedioate + L-Glutamate (R04475, EC 2.6.1.17). Catalysed by acetylornithine/N-succinyldiaminopimelate aminotransferase: M0696_06190.
7. N-Succinyl-LL-2,6-diaminoheptanedioate => LL-2,6-Diaminoheptanedioate. N-Succinyl-LL-2,6-diaminoheptanedioate + H2O <=> Succinate + LL-2,6-Diaminoheptanedioate (R02734, EC 3.5.1.18). Catalysed by succinyl-diaminopimelate desuccinylase: pepV (M0696_14955).
8. LL-2,6-Diaminoheptanedioate => meso-2,6-Diaminoheptanedioate. Reaction R02735 (dapF), as in step 8 of reaction sequence 2.
9. meso-2,6-Diaminoheptanedioate => L-Lysine. Reaction R00451 (lysA), as in step 9 of reaction sequence 2.

Reaction sequence 19:
1. Chorismate => Anthranilate. Chorismate + Ammonia <=> Anthranilate + Pyruvate + H2O (R00985, EC 4.1.3.27). Catalysed by anthranilate synthase component I: trpE (M0696_11200). Alternatively: Chorismate + L-Glutamine <=> Anthranilate + Pyruvate + L-Glutamate (R00986, EC 4.1.3.27). Catalysed by anthranilate synthase component I: trpE.
2. Anthranilate => N-(5-Phospho-D-ribosyl)anthranilate. N-(5-Phospho-D-ribosyl)anthranilate + Diphosphate <=> Anthranilate + 5-Phospho-alpha-D-ribose 1-diphosphate (R01073, EC 2.4.2.18). Catalysed by anthranilate phosphoribosyltransferase: trpD (M0696_11195).
3. N-(5-Phospho-D-ribosyl)anthranilate <=> 1-(2-Carboxyphenylamino)-1-deoxy-D-ribulose 5-phosphate (R03509, EC 5.3.1.24). Catalysed by phosphoribosylanthranilate isomerase: M0696_11185.
4. 1-(2-Carboxyphenylamino)-1-deoxy-D-ribulose 5-phosphate => Indoleglycerol phosphate. 1-(2-Carboxyphenylamino)-1-deoxy-D-ribulose 5-phosphate <=> Indoleglycerol phosphate + CO2 + H2O (R03508, EC 4.1.1.48). Catalysed by indole-3-glycerol phosphate synthase: trpC (M0696_11190).
5. Indoleglycerol phosphate => L-Tryptophan. L-Serine + Indoleglycerol phosphate <=> L-Tryptophan + D-Glyceraldehyde 3-phosphate + H2O (R02722, EC 4.2.1.20). Catalysed by tryptophan synthase alpha chain: trpA (M0696_11175); tryptophan synthase beta chain: trpB (M0696_11180).

Reaction sequence 20 (genes listed for only part of it):
1. Pyruvate => (R)-2-Methylmalate. Reaction R07399. No gene is listed for this step.
2. (R)-2-Methylmalate => 2-Methylmaleate. (R)-2-Methylmalate <=> 2-Methylmaleate + H2O (R03896, EC 4.2.1.35). Catalysed by 3-isopropylmalate/(R)-2-methylmalate dehydratase large subunit: leuC (M0696_14120); 3-isopropylmalate/(R)-2-methylmalate dehydratase small subunit: leuD (M0696_14115).
3. 2-Methylmaleate => D-erythro-3-Methylmalate. 2-Methylmaleate + H2O <=> D-erythro-3-Methylmalate (R03898, EC 4.2.1.35). Catalysed by 3-isopropylmalate/(R)-2-methylmalate dehydratase large subunit: leuC; 3-isopropylmalate/(R)-2-methylmalate dehydratase small subunit: leuD.
4. D-erythro-3-Methylmalate => 2-Oxobutanoate. 2-Oxobutanoate + CO2 + NADH + H+ <=> D-erythro-3-Methylmalate + NAD+ (R00994, EC 1.1.1.85). Catalysed by 3-isopropylmalate dehydrogenase: leuB (M0696_14125), M0696_17355.

Further reactions:
* N-Acetyl-L-citrulline => L-Citrulline. N-Acetyl-L-citrulline + H2O <=> Acetate + L-Citrulline (R09107, EC 3.5.1.16). Catalysed by acetylornithine deacetylase: M0696_10610.
* L-Threonine => 2-Oxobutanoate. L-Threonine <=> 2-Oxobutanoate + Ammonia (R00996, EC 4.3.1.19). Catalysed by threonine dehydratase: ilvA (M0696_10715).
* L-Arginine => L-Ornithine + Urea. L-Arginine + H2O <=> L-Ornithine + Urea (R00551, EC 3.5.3.1). Catalysed by arginase: rocF (M0696_20525).
* O-Phospho-L-homoserine => L-Threonine. O-Phospho-L-homoserine + H2O <=> L-Threonine + Orthophosphate (R01466, EC 4.2.3.1). Catalysed by threonine synthase: thrC (M0696_16225).
* Prephenate => L-Arogenate. Oxaloacetate + L-Arogenate <=> L-Aspartate + Prephenate (R01731, EC 2.6.1.57). Catalysed by aromatic-amino-acid transaminase: M0696_20755.
* L-Arogenate => L-Phenylalanine. L-Arogenate <=> L-Phenylalanine + H2O + CO2 (R00691, EC 4.2.1.51). Catalysed by prephenate dehydratase: pheA.
* D-Ribose 5-phosphate => 5-Phospho-alpha-D-ribose 1-diphosphate. ATP + D-Ribose 5-phosphate <=> AMP + 5-Phospho-alpha-D-ribose 1-diphosphate (R01049, EC 2.7.6.1). Catalysed by ribose-phosphate pyrophosphokinase: M0696_00315.
* Pyruvate => Oxaloacetate. ATP + Pyruvate + HCO3- <=> ADP + Orthophosphate + Oxaloacetate (R00344, EC 6.4.1.1). Catalysed by pyruvate carboxylase: pyc (M0696_08105).
* 3-Methyl-2-oxobutanoic acid => alpha-Isopropylmalate. alpha-Isopropylmalate + CoA <=> Acetyl-CoA + 3-Methyl-2-oxobutanoic acid + H2O (R01213, EC 2.3.3.13). Catalysed by 2-isopropylmalate synthase: M0696_14130.
* alpha-Isopropylmalate => (2R,3S)-3-Isopropylmalate. (2R,3S)-3-Isopropylmalate <=> alpha-Isopropylmalate (R10170, EC 4.2.1.33). Catalysed by 3-isopropylmalate/(R)-2-methylmalate dehydratase large subunit: leuC; 3-isopropylmalate/(R)-2-methylmalate dehydratase small subunit: leuD.
* (2R,3S)-3-Isopropylmalate => 4-Methyl-2-oxopentanoate. (2R,3S)-3-Isopropylmalate + NAD+ <=> 4-Methyl-2-oxopentanoate + CO2 + NADH + H+ (R10052, EC 1.1.1.85). Catalysed by 3-isopropylmalate dehydrogenase: leuB, M0696_17355.
* L-Aspartate <=> Oxaloacetate. L-Aspartate + 2-Oxoglutarate <=> Oxaloacetate + L-Glutamate (R00355, EC 2.6.1.1). Catalysed by aspartate aminotransferase: aspB; aspartate aminotransferase: M0696_05405.
* L-Aspartate => L-Asparagine. ATP + L-Aspartate + L-Glutamine + H2O <=> AMP + Diphosphate + L-Asparagine + L-Glutamate (R00578, EC 6.3.5.4). Catalysed by asparagine synthase (glutamine-hydrolysing): asnB (M0696_05995), asnB (M0696_15235), M0696_17430.
* L-Glutamate => L-Glutamine. ATP + L-Glutamate + Ammonia <=> ADP + Orthophosphate + L-Glutamine (R00253, EC 6.3.1.2). Catalysed by glutamine synthetase: glnA (M0696_09415).
* L-Glutamine => L-Glutamate. 2 L-Glutamate + NADP+ <=> L-Glutamine + 2-Oxoglutarate + NADPH + H+ (R00114, EC 1.4.1.13). Catalysed by glutamate synthase (NADPH) large chain: gltB (M0696_09980); glutamate synthase (NADPH) small chain: gltD (M0696_09975).
* Glycine <=> L-Serine. 5,10-Methylenetetrahydrofolate + Glycine + H2O <=> Tetrahydrofolate + L-Serine (R00945, EC 2.1.2.1). Catalysed by glycine hydroxymethyltransferase: glyA (M0696_18760).
* L-Serine => Pyruvate. L-Serine <=> Pyruvate + Ammonia (R00220, EC 4.3.1.17, 4.3.1.19). Catalysed by L-serine dehydratase: sdaAB (M0696_08605), sdaAA (M0696_08610); threonine dehydratase: ilvA.
* (S)-1-Pyrroline-5-carboxylate => L-Proline. L-Proline + NAD+ <=> (S)-1-Pyrroline-5-carboxylate + NADH + H+ (R01248, EC 1.5.1.2). Catalysed by pyrroline-5-carboxylate reductase: proG, proC.
* O-Phospho-L-serine => L-Cysteine. O-Phospho-L-serine + Hydrogen sulfide <=> L-Cysteine + Orthophosphate (R07274, EC 2.5.1.47). Catalysed by cysteine synthase: cysK.
* L-Histidinol => L-Histidine. L-Histidinol + 2 NAD+ + H2O <=> L-Histidine + 2 NADH + 2 H+ (R01158, EC 1.1.1.23). Catalysed by histidinol dehydrogenase: hisD.
* L-Leucine <=> 4-Methyl-2-oxopentanoate. L-Leucine + 2-Oxoglutarate <=> 4-Methyl-2-oxopentanoate + L-Glutamate (R01090, EC 2.6.1.42). Catalysed by branched-chain amino acid aminotransferase: M0696_01415, M0696_19580.

The pathway described above: Biosynthesis of amino acids - Bacillus rugosus
KEGG pathway bry01230
Class: Pathway map

This map presents a modular architecture of the biosynthesis pathways of twenty amino acids, which may be viewed as consisting of the core part and its extensions. The core part is the KEGG module for conversion of three-carbon compounds from glyceraldehyde-3P to pyruvate, together with the pathways around serine and glycine. This KEGG module is the most conserved one in the KEGG MODULE database and is found in almost all the completely sequenced genomes. The extensions are the pathways containing the reaction modules RM001, RM033, RM032, and RM002 for biosynthesis of branched-chain amino acids (left) and basic amino acids (bottom), and the pathways for biosynthesis of histidine and aromatic amino acids (top right). It is interesting to note that the so-called essential amino acids that cannot be synthesized in human and other organisms generally appear in these extensions. Furthermore, the bottom extension of basic amino acids appears to be most divergent containing multiple pathways for lysine biosynthesis and multiple gene sets for arginine biosynthesis.

Modules complete in this genome:
* Valine/isoleucine biosynthesis, pyruvate => valine / 2-oxobutanoate => isoleucine (M00019)
* Serine biosynthesis, glycerate-3P => serine (M00020)
* Cysteine biosynthesis, serine => cysteine (M00021)
* Shikimate pathway, phosphoenolpyruvate + erythrose-4P => chorismate (M00022)
* Phenylalanine biosynthesis, chorismate => phenylpyruvate => phenylalanine (M00024)
* Tyrosine biosynthesis, chorismate => HPP => tyrosine (M00025)
* Histidine biosynthesis, PRPP => histidine (M00026)
* Ornithine biosynthesis, glutamate => ornithine (M00028)
* Formaldehyde assimilation, ribulose monophosphate pathway (M00345)
* Citrate cycle, first carbon oxidation, oxaloacetate => 2-oxoglutarate (M00010)
* Glycolysis, core module involving three-carbon compounds (M00002)
* PRPP biosynthesis, ribose-5P => PRPP (M00005)
* Lysine biosynthesis, acetyl-DAP pathway, aspartate => lysine (M00525)
* Pentose phosphate pathway, non-oxidative phase, fructose-6P => ribose-5P (M00007)
* Proline biosynthesis, glutamate => proline (M00015)
* Methionine biosynthesis, aspartate => homoserine => methionine (M00017)
* Threonine biosynthesis, aspartate => homoserine => threonine (M00018)
* Isoleucine biosynthesis, threonine => 2-oxobutanoate => isoleucine (M00570)
* Leucine biosynthesis, 2-oxoisovalerate => 2-oxoisocaproate (M00432)
* Cysteine biosynthesis, methionine => cysteine (M00609)
* Arginine biosynthesis, ornithine => arginine (M00844)
